iGC535_Pyruvate (cristalzucsd/Nitrosomonaseuropaea): Histidine metabolism
Organism: an organism or community that the file does not name
10 reactions and 12 genes.
The model file names no subsystems; reactions are grouped by the subsystem or pathway that their identifiers have in BiGG, VMH, KEGG or MetaCyc, so a group may be only a fragment of its pathway.

1. Phosphoribosylpyrophosphate synthetase, EC 2.7.6.1
   ATP + Alpha-D-Ribose 5-phosphate ⇌ AMP + H+ + 5-Phospho-alpha-D-ribose 1-diphosphate  (cytosol)
   Genes: ALW85_RS09515

2. ATP phosphoribosyltransferase, EC 2.4.2.17
   ATP + 5-Phospho-alpha-D-ribose 1-diphosphate → Diphosphate + 1-(5-Phosphoribosyl)-ATP  (cytosol)
   Genes: ALW85_RS04555 and ALW85_RS06675

3. Phosphoribosyl-ATP pyrophosphatase, EC 3.6.1.31
   H2O + 1-(5-Phosphoribosyl)-ATP → H+ + Diphosphate + 1-(5-Phosphoribosyl)-AMP  (cytosol)
   Genes: ALW85_RS03360

4. Phosphoribosyl-AMP cyclohydrolase, EC 3.5.4.19
   H2O + 1-(5-Phosphoribosyl)-AMP → 1-(5-Phosphoribosyl)-5-[(5-phosphoribosylamino)methylideneamino]imidazole-4-carboxamide  (cytosol)
   Genes: ALW85_RS03365

5. 1-(5-phosphoribosyl)-5-[(5-phosphoribosylamino)methylideneamino)imidazole-4-carboxamide isomerase, EC 5.3.1.16
   1-(5-Phosphoribosyl)-5-[(5-phosphoribosylamino)methylideneamino]imidazole-4-carboxamide ⇌ 5-[(5-phospho-1-deoxyribulos-1-ylamino)methylideneamino]-1-(5-phosphoribosyl)imidazole-4-carboxamide  (cytosol)
   Genes: ALW85_RS03375

6. Imidazole-glycerol-3-phosphate synthase, EC 2.4.2.-, 4.1.3.-, 4.3.2.
   L-Glutamine + 5-[(5-phospho-1-deoxyribulos-1-ylamino)methylideneamino]-1-(5-phosphoribosyl)imidazole-4-carboxamide → 5-Amino-1-(5-Phospho-D-ribosyl)imidazole-4-carboxamide + D-erythro-1-(Imidazol-4-yl)glycerol 3-phosphate + L-Glutamate + H+  (cytosol)
   Genes: ALW85_RS03370 and ALW85_RS03380

7. Imidazoleglycerol-phosphate dehydratase, EC 4.2.1.19
   D-erythro-1-(Imidazol-4-yl)glycerol 3-phosphate → H2O + 3-(Imidazol-4-yl)-2-oxopropyl phosphate  (cytosol)
   Genes: ALW85_RS03385

8. Histidinol-phosphate transaminase, EC 2.6.1.9
   L-Glutamate + 3-(Imidazol-4-yl)-2-oxopropyl phosphate → 2-Oxoglutarate + L-Histidinol phosphate  (cytosol)
   Genes: ALW85_RS03390

9. Histidinol-phosphatase, EC 3.1.3.15
   H2O + L-Histidinol phosphate → L-Histidinol + Phosphate  (cytosol)
   Genes: ALW85_RS06150

10. Histidinol dehydrogenase, EC 1.1.1.23
   H2O + L-Histidinol + 2 NAD+ → 3 H+ + L-Histidine + 2 NADH  (cytosol)
   Genes: ALW85_RS04560